One subsystem of Path2Models BMID000000141689, a genome-scale metabolic model of Campylobacter jejuni subsp. jejuni serotype O:2 (strain NCTC 11168): 1 reaction and 1 gene.
The model assigns no subsystems; reactions are grouped by the KEGG pathway of their KEGG reaction, so a group may be only a fragment of its pathway. Arrows are two-way because the pipeline did not curate directions.

- 2 H2O + phenylacetonitrile ⇌ NH4(+) + phenylacetate in the intracellular. phenylacetonitrile aminohydrolase (EC 3.5.5.1), encoded by Cj1056c. KEGG R07855.

Subsystem: Styrene degradation